Pathway: Tyrosine metabolism - Clostridium botulinum Ba4
KEGG pathway cbi00350
Organism: Clostridium botulinum Ba4 (Prokaryotes > Bacteria > Clostridia > Clostridium)
Projected from a reference pathway through KEGG orthologs, so not all of it need apply to this organism.
Class: Metabolism > Amino acid metabolism

[Reactions]
L-Tyrosine <=> 3-(4-Hydroxyphenyl)pyruvate. L-Tyrosine + 2-Oxoglutarate <=> 3-(4-Hydroxyphenyl)pyruvate + L-Glutamate (R00734, EC 2.6.1.1, 2.6.1.9). Catalysed by aspartate aminotransferase: aspB (CLJ_B2623), aspB_1 (CLJ_B1982); histidinol-phosphate aminotransferase: hisC (CLJ_B1678); aspartate aminotransferase: CLJ_B1059.
Tyramine => 4-Hydroxyphenylacetaldehyde. Tyramine + H2O + Oxygen <=> 4-Hydroxyphenylacetaldehyde + Ammonia + Hydrogen peroxide (R02382, EC 1.4.3.4). Catalysed by monoamine oxidase: CLJ_B1237.
Dopamine => 3,4-Dihydroxyphenylacetaldehyde. Dopamine + H2O + Oxygen <=> 3,4-Dihydroxyphenylacetaldehyde + Ammonia + Hydrogen peroxide (R04300, EC 1.4.3.4). Catalysed by monoamine oxidase: CLJ_B1237.
3-Methoxytyramine => 3-Methoxy-4-hydroxyphenylacetaldehyde. 3-Methoxytyramine + H2O + Oxygen <=> 3-Methoxy-4-hydroxyphenylacetaldehyde + Hydrogen peroxide + Ammonia (R04890, EC 1.4.3.4). Catalysed by monoamine oxidase: CLJ_B1237.
L-Noradrenaline => 3,4-Dihydroxymandelaldehyde. L-Noradrenaline + H2O + Oxygen <=> 3,4-Dihydroxymandelaldehyde + Ammonia + Hydrogen peroxide (R02532, EC 1.4.3.4). Catalysed by monoamine oxidase: CLJ_B1237.
L-Normetanephrine => 3-Methoxy-4-hydroxyphenylglycolaldehyde. L-Normetanephrine + H2O + Oxygen <=> 3-Methoxy-4-hydroxyphenylglycolaldehyde + Ammonia + Hydrogen peroxide (R04893, EC 1.4.3.4). Catalysed by monoamine oxidase: CLJ_B1237.
L-Adrenaline => 3,4-Dihydroxymandelaldehyde. L-Adrenaline + H2O + Oxygen <=> 3,4-Dihydroxymandelaldehyde + Methylamine + Hydrogen peroxide (R02919, EC 1.4.3.4). Catalysed by monoamine oxidase: CLJ_B1237.
L-Metanephrine => 3-Methoxy-4-hydroxyphenylglycolaldehyde. L-Metanephrine + H2O + Oxygen <=> 3-Methoxy-4-hydroxyphenylglycolaldehyde + Hydrogen peroxide + Methylamine (R04894, EC 1.4.3.4). Catalysed by monoamine oxidase: CLJ_B1237.
(R)-3-(4-Hydroxyphenyl)lactate <=> 3-(4-Hydroxyphenyl)pyruvate. (R)-3-(4-Hydroxyphenyl)lactate + NAD+ <=> 3-(4-Hydroxyphenyl)pyruvate + NADH + H+ (R03337, EC 1.1.1.110). Catalysed by aromatic 2-oxoacid reductase: CLJ_B3564.
3,4-Dihydroxyphenylethyleneglycol <=> 3,4-Dihydroxymandelaldehyde. 3,4-Dihydroxyphenylethyleneglycol + NAD+ <=> 3,4-Dihydroxymandelaldehyde + NADH + H+ (R04880, EC 1.1.1.1). Catalysed by acetaldehyde dehydrogenase / alcohol dehydrogenase: adhE (CLJ_B0401).
